L-isoleucine biosynthesis V in an organism or community that the file does not name
Subsystem of output_orthofinder_from_UTI89 (PaulineGHG/aucomana), a genome-scale metabolic model of an organism or community that the file does not name. It holds 3 reactions and 3 genes.

- L-isoleucine + 2-oxoglutarate <=> L-glutamate + (3S)-3-methyl-2-oxopentanoate in the cytosol. branched-chain amino acid aminotransferase, encoded by ECIAI1_3957.
- (3S)-3-methyl-2-oxopentanoate + CoA + 2 an oxidized ferredoxin [iron-sulfur] cluster <=> (2S)-2-methylbutanoyl-CoA + CO2 + 2 a reduced ferredoxin [iron-sulfur] cluster + H+ in the cytosol. ferredoxin-type protein: electron transfer, encoded by ECIAI1_2291.
- ATP + 2-methylbutanoate + CoA => diphosphate + AMP + (2S)-2-methylbutanoyl-CoA in the cytosol. acetyl-CoA synthetase, encoded by ECIAI1_4302.

Genes: ECIAI1_3957, ECIAI1_4302, ECIAI1_2291